Cardiolipin Biosynthesis CL(10:0/i-20:0/i-20:0/i-21:0) (PW184027)

Organism: Homo sapiens
Category: Metabolic

Summary
Cardiolipin (CL) is an important component of the inner mitochondrial membrane where it constitutes about 20% of the total lipid composition. It is essential for the optimal function of numerous enzymes that are involved in mitochondrial energy metabolism (Wikipedia). Cardiolipin biosynthesis occurs mainly in the mitochondria, but there also exists an alternative synthesis route for CDP-diacylglycerol that takes place in the endoplasmic reticulum. This second route may supplement this pathway. All membrane-localized enzymes are coloured dark green in the image. First, dihydroxyacetone phosphate (or glycerone phosphate) from glycolysis is used by the cytosolic enzyme glycerol-3-phosphate dehydrogenase [NAD(+)] to synthesize sn-glycerol 3-phosphate. Second, the mitochondrial outer membrane enzyme glycerol-3-phosphate acyltransferase esterifies an acyl-group to the sn-1 position of sn-glycerol 3-phosphate to form 1-acyl-sn-glycerol 3-phosphate (lysophosphatidic acid or LPA). Third, the enzyme 1-acyl-sn-glycerol-3-phosphate acyltransferase converts LPA into phosphatidic acid (PA or 1,2-diacyl-sn-glycerol 3-phosphate) by esterifying an acyl-group to the sn-2 position of the glycerol backbone. PA is then transferred to the inner mitochondrial membrane to continue cardiolipin synthesis. Fourth, magnesium-dependent phosphatidate cytidylyltransferase catalyzes the conversion of PA into CDP-diacylglycerol. Fifth, CDP-diacylglycerol--glycerol-3-phosphate 3-phosphatidyltransferase synthesizes phosphatidylglycerophosphate (PGP). Sixth, phosphatidylglycerophosphatase and protein-tyrosine phosphatase dephosphorylates PGP to form phosphatidylglycerol (PG). Last, cardiolipin synthase catalyzes the synthesis of cardiolipin by transferring a phosphatidyl group from a second CDP-diacylglycerol to PG. It requires a divalent metal cation cofactor.

Reactions among these elements
1. Dihydroxyacetone phosphate + NADH => Glycerol 3-phosphate + NAD; catalysed by Glycerol-3-phosphate dehydrogenase [NAD(+)], cytoplasmic (GPD1)
2. Decanoyl-CoA + Glycerol 3-phosphate => Coenzyme A + LysoPA(10:0/0:0); catalysed by Glycerol-3-phosphate acyltransferase (GPAM), glycerol-3-phosphate acyltransferase
3. LysoPA(10:0/0:0) + Isoeicosanoyl-CoA => Coenzyme A + PA(10:0/i-20:0); catalysed by 1-Acyl-sn-glycerol-3-phosphate acyltransferase epsilon

Proteins
Glycerol-3-phosphate dehydrogenase [NAD(+)], cytoplasmic (GPD1, P21695); 1-Acyl-sn-glycerol-3-phosphate acyltransferase epsilon (AGPAT5, Q9NUQ2); Phosphatidate cytidylyltransferase 2 (CDS2, O95674); CDP-diacylglycerol--glycerol-3-phosphate 3-phosphatidyltransferase, mitochondrial (PGS1, Q32NB8); Phosphatidylglycerophosphatase and protein-tyrosine phosphatase 1 (PTPMT1, Q8WUK0); Cardiolipin synthase (CRLS1, Q9UJA2); Glycerol-3-phosphate acyltransferase

Genes in the diagram
GPAM

Metabolites
CDP-DG(i-20:0/i-21:0); Coenzyme A; Cytidine monophosphate; Cytidine triphosphate; Decanoyl-CoA; Dihydroxyacetone phosphate; Glycerol 3-phosphate; Hydrogen Ion; Isoeicosanoyl-CoA; LysoPA(10:0/0:0); NAD; NADH; PA(10:0/i-20:0); PG(16:0/16:0); Phosphate; Pyrophosphate; Water

References
PMID 16678169, PMID 21173190, PMID 22409430, PMID 18238778, PMID 16460752